Biosynthesis of cofactors - Edaphobacter sp. 12200R-103
KEGG pathway eda01240
Organism: Edaphobacter sp. 12200R-103 (Prokaryotes > Bacteria > Acidobacteriota > Edaphobacter)
The steps and any description are KEGG's general ones. This genome's genes are matched to them by orthology.
Class: Pathway map

[Pyrimidine ribonucleotide biosynthesis, UMP => UDP/UTP,CDP/CTP (module M00052, complete in this genome)]
Step 1: UMP <=> UDP. ATP + UMP <=> ADP + UDP (R00158, EC 2.7.4.22). Catalysed by uridylate kinase: GWR55_09435.
Step 2: UDP <=> UTP. ATP + UDP <=> ADP + UTP (R00156, EC 2.7.4.6). Catalysed by nucleoside-diphosphate kinase: ndk (GWR55_11055).
Step 3: UTP => CTP. ATP + UTP + Ammonia <=> ADP + Orthophosphate + CTP (R00571, EC 6.3.4.2). Catalysed by CTP synthase: GWR55_15295. Alternatively: ATP + UTP + L-Glutamine + H2O <=> ADP + Orthophosphate + CTP + L-Glutamate (R00573, EC 6.3.4.2). Catalysed by CTP synthase: GWR55_15295.
Step 4: CTP <=> CDP. ATP + CDP <=> ADP + CTP (R00570, EC 2.7.4.6). Catalysed by nucleoside-diphosphate kinase: ndk.

[NAD biosynthesis, aspartate => quinolinate => NAD (module M00115, complete in this genome)]
Step 1: L-Aspartate => Iminoaspartate. L-Aspartate + Oxygen <=> Iminoaspartate + Hydrogen peroxide (R00481, EC 1.4.3.16). Catalysed by L-aspartate oxidase: nadB (GWR55_00950).
Step 2: Iminoaspartate => Quinolinate. Quinolinate + 2 H2O + Orthophosphate <=> Iminoaspartate + Glycerone phosphate (R04292, EC 2.5.1.72). Catalysed by quinolinate synthase: nadA (GWR55_00995).
Step 3: Quinolinate => Nicotinate D-ribonucleotide. Nicotinate D-ribonucleotide + Diphosphate + CO2 <=> Quinolinate + 5-Phospho-alpha-D-ribose 1-diphosphate (R03348, EC 2.4.2.19). Catalysed by nicotinate-nucleotide pyrophosphorylase (carboxylating): nadC (GWR55_10070).
Step 4: Nicotinate D-ribonucleotide => Deamino-NAD+. ATP + Nicotinate D-ribonucleotide <=> Diphosphate + Deamino-NAD+ (R03005, EC 2.7.7.18). Catalysed by nicotinate-nucleotide adenylyltransferase: nadD (GWR55_14380).
Step 5: Deamino-NAD+ => NAD+. ATP + Deamino-NAD+ + L-Glutamine + H2O <=> AMP + Diphosphate + NAD+ + L-Glutamate (R00257, EC 6.3.5.1). Catalysed by NAD+ synthase (glutamine-hydrolysing): GWR55_06845.

[Coenzyme A biosynthesis, pantothenate => CoA (module M00120, complete in this genome)]
Step 1: Pantothenate => D-4'-Phosphopantothenate. ATP + Pantothenate <=> ADP + D-4'-Phosphopantothenate (R03018, EC 2.7.1.33). Catalysed by type I pantothenate kinase: GWR55_07160.
Step 2: D-4'-Phosphopantothenate => (R)-4'-Phosphopantothenoyl-L-cysteine. CTP + D-4'-Phosphopantothenate + L-Cysteine <=> CMP + Diphosphate + (R)-4'-Phosphopantothenoyl-L-cysteine (R04231, EC 6.3.2.5). Catalysed by phosphopantothenoylcysteine decarboxylase / phosphopantothenate---cysteine ligase: coaBC (GWR55_13620).
Step 3: (R)-4'-Phosphopantothenoyl-L-cysteine => Pantetheine 4'-phosphate. (R)-4'-Phosphopantothenoyl-L-cysteine <=> Pantetheine 4'-phosphate + CO2 (R03269, EC 4.1.1.36). Catalysed by phosphopantothenoylcysteine decarboxylase / phosphopantothenate---cysteine ligase: coaBC.
Step 4: Pantetheine 4'-phosphate => Dephospho-CoA. ATP + Pantetheine 4'-phosphate <=> Diphosphate + Dephospho-CoA (R03035, EC 2.7.7.3). Catalysed by pantetheine-phosphate adenylyltransferase: coaD (GWR55_10240).
Step 5: Dephospho-CoA => CoA. ATP + Dephospho-CoA <=> ADP + CoA (R00130, EC 2.7.1.24). Catalysed by dephospho-CoA kinase: GWR55_15210.

[Adenine ribonucleotide biosynthesis, IMP => ADP,ATP (module M00049, complete in this genome)]
Step 1: IMP => N6-(1,2-Dicarboxyethyl)-AMP. GTP + IMP + L-Aspartate <=> GDP + Orthophosphate + N6-(1,2-Dicarboxyethyl)-AMP (R01135, EC 6.3.4.4). Catalysed by adenylosuccinate synthase: GWR55_17435.
Step 2: N6-(1,2-Dicarboxyethyl)-AMP => AMP. N6-(1,2-Dicarboxyethyl)-AMP <=> Fumarate + AMP (R01083, EC 4.3.2.2). Catalysed by adenylosuccinate lyase: GWR55_07830.
Step 3: AMP => ADP. ATP + AMP <=> 2 ADP (R00127, EC 2.7.4.3). Catalysed by adenylate kinase: GWR55_18590.
Step 4: ADP => ATP. ATP + NDP <=> ADP + Nucleoside triphosphate (R00331, EC 2.7.4.6). Catalysed by nucleoside-diphosphate kinase: ndk.

[Lipoic acid biosynthesis, plants and bacteria, octanoyl-ACP => dihydrolipoyl-E2/H (module M00881, complete in this genome)]
Step 1: Octanoyl-[acp] => [Lipoyl-carrier protein E2]-N6-octanoyl-L-lysine. Octanoyl-[acp] + Lipoyl-carrier protein E2 <=> [Lipoyl-carrier protein E2]-N6-octanoyl-L-lysine + Acyl-carrier protein (R12427, EC 2.3.1.181). Catalysed by lipoyl(octanoyl) transferase: lipB (GWR55_14065).
Step 2: [Lipoyl-carrier protein E2]-N6-octanoyl-L-lysine => Enzyme N6-(dihydrolipoyl)lysine. [Lipoyl-carrier protein E2]-N6-octanoyl-L-lysine + [Fe-S] cluster scaffold protein carrying a [4Fe-4S]2+ cluster + 2 S-Adenosyl-L-methionine + 2 Reduced [2Fe-2S] ferredoxin + 8 H+ <=> Enzyme N6-(dihydrolipoyl)lysine + [Fe-S] cluster scaffold protein + 2 Hydrogen sulfide + 4 Fe2+ + 2 L-Methionine + 2 5'-Deoxyadenosine + 2 Oxidized [2Fe-2S] ferredoxin (R12423, EC 2.8.1.8). Catalysed by lipoyl synthase: lipA (GWR55_14775).
Step 3: From the substrate of step 1: Octanoyl-[acp] => [Glycine cleavage system H]-N6-octanoyl-L-lysine. Octanoyl-[acp] + Glycine cleavage system H <=> [Glycine cleavage system H]-N6-octanoyl-L-lysine + Acyl-carrier protein (R12428, EC 2.3.1.181). Catalysed by lipoyl(octanoyl) transferase: lipB.
Step 4: [Glycine cleavage system H]-N6-octanoyl-L-lysine => Dihydrolipoylprotein. [Glycine cleavage system H]-N6-octanoyl-L-lysine + [Fe-S] cluster scaffold protein carrying a [4Fe-4S]2+ cluster + 2 S-Adenosyl-L-methionine + 2 Reduced [2Fe-2S] ferredoxin + 8 H+ <=> Dihydrolipoylprotein + [Fe-S] cluster scaffold protein + 2 Hydrogen sulfide + 4 Fe2+ + 2 L-Methionine + 2 5'-Deoxyadenosine + 2 Oxidized [2Fe-2S] ferredoxin (R12424, EC 2.8.1.8). Catalysed by lipoyl synthase: lipA.

[Heme biosynthesis, plants and bacteria, glutamate => heme (module M00121, partly present)]
Step 1: L-Glutamate => L-Glutamyl-tRNA(Glu). tRNA(Glu) + L-Glutamate + ATP <=> L-Glutamyl-tRNA(Glu) + Diphosphate + AMP (R05578, EC 6.1.1.17). Catalysed by glutamyl-tRNA synthetase: GWR55_04510.
Step 2: L-Glutamyl-tRNA(Glu) => (S)-4-Amino-5-oxopentanoate. L-Glutamyl-tRNA(Glu) + NADPH + H+ <=> (S)-4-Amino-5-oxopentanoate + tRNA(Glu) + NADP+ (R04109, EC 1.2.1.70). Catalysed by glutamyl-tRNA reductase: GWR55_04060.
Step 3: (S)-4-Amino-5-oxopentanoate => 5-Aminolevulinate. 5-Aminolevulinate <=> (S)-4-Amino-5-oxopentanoate (R02272, EC 5.4.3.8). Catalysed by glutamate-1-semialdehyde 2,1-aminomutase: hemL (GWR55_14975).
Step 4: 5-Aminolevulinate => Porphobilinogen. 2 5-Aminolevulinate <=> Porphobilinogen + 2 H2O (R00036, EC 4.2.1.24). Catalysed by porphobilinogen synthase: hemB (GWR55_14105).
Step 5: Porphobilinogen => Hydroxymethylbilane. 4 Porphobilinogen + H2O <=> Hydroxymethylbilane + 4 Ammonia (R00084, EC 2.5.1.61). Catalysed by hydroxymethylbilane synthase: hemC (GWR55_04070).
Step 6: Hydroxymethylbilane => Uroporphyrinogen III. Hydroxymethylbilane <=> Uroporphyrinogen III + H2O (R03165, EC 4.2.1.75). Catalysed by uroporphyrinogen-III synthase: GWR55_03165, GWR55_04095, GWR55_09370.
Step 7: Uroporphyrinogen III => Coproporphyrinogen III. Uroporphyrinogen III <=> Coproporphyrinogen III + 4 CO2 (R03197, EC 4.1.1.37). Catalysed by uroporphyrinogen decarboxylase: hemE (GWR55_15835).
Step 8: Coproporphyrinogen III => Protoporphyrinogen IX. Reaction R03220 or R06895. No gene is listed for this step.
Step 9: Protoporphyrinogen IX => Protoporphyrin. Protoporphyrinogen IX + 3 Oxygen <=> Protoporphyrin + 3 Hydrogen peroxide (R03222, EC 1.3.3.4). Catalysed by protoporphyrinogen/coproporphyrinogen III oxidase: hemG (GWR55_15825).
Step 10: Protoporphyrin => Heme. Protoporphyrin + Fe2+ <=> Heme + 2 H+ (R00310, EC 4.98.1.1). Catalysed by protoporphyrin/coproporphyrin ferrochelatase: GWR55_15830.

[Riboflavin biosynthesis, plants and bacteria, GTP => riboflavin/FMN/FAD (module M00125, partly present)]
Step 1: GTP => 2,5-Diamino-6-(5-phospho-D-ribosylamino)pyrimidin-4(3H)-one. GTP + 4 H2O <=> Formate + 2,5-Diamino-6-(5-phospho-D-ribosylamino)pyrimidin-4(3H)-one + 2 Orthophosphate (R00425, EC 3.5.4.25). Catalysed by GTP cyclohydrolase II: ribA (GWR55_01495); 3,4-dihydroxy 2-butanone 4-phosphate synthase / GTP cyclohydrolase II: ribB (GWR55_05545).
Step 2: 2,5-Diamino-6-(5-phospho-D-ribosylamino)pyrimidin-4(3H)-one => 5-Amino-6-(5'-phosphoribosylamino)uracil. 2,5-Diamino-6-(5-phospho-D-ribosylamino)pyrimidin-4(3H)-one + H2O <=> 5-Amino-6-(5'-phosphoribosylamino)uracil + Ammonia (R03459, EC 3.5.4.26). Catalysed by diaminohydroxyphosphoribosylaminopyrimidine deaminase / 5-amino-6-(5-phosphoribosylamino)uracil reductase: ribD (GWR55_09145).
Step 3: 5-Amino-6-(5'-phosphoribosylamino)uracil => 5-Amino-6-(5'-phospho-D-ribitylamino)uracil. 5-Amino-6-(5'-phospho-D-ribitylamino)uracil + NADP+ <=> 5-Amino-6-(5'-phosphoribosylamino)uracil + NADPH + H+ (R03458, EC 1.1.1.193). Catalysed by diaminohydroxyphosphoribosylaminopyrimidine deaminase / 5-amino-6-(5-phosphoribosylamino)uracil reductase: ribD.
Step 4: 5-Amino-6-(5'-phospho-D-ribitylamino)uracil => 5-Amino-6-(1-D-ribitylamino)uracil. Reaction R07280. No gene is listed for this step.
Step 5: New starting compound: D-Ribulose 5-phosphate => L-3,4-Dihydroxybutan-2-one 4-phosphate. D-Ribulose 5-phosphate <=> L-3,4-Dihydroxybutan-2-one 4-phosphate + Formate (R07281, EC 4.1.99.12). Catalysed by 3,4-dihydroxy 2-butanone 4-phosphate synthase / GTP cyclohydrolase II: ribB.
Step 6: 5-Amino-6-(1-D-ribitylamino)uracil + L-3,4-Dihydroxybutan-2-one 4-phosphate => 6,7-Dimethyl-8-(D-ribityl)lumazine. 5-Amino-6-(1-D-ribitylamino)uracil + L-3,4-Dihydroxybutan-2-one 4-phosphate <=> 6,7-Dimethyl-8-(D-ribityl)lumazine + 2 H2O + Orthophosphate (R04457, EC 2.5.1.78). Catalysed by 6,7-dimethyl-8-ribityllumazine synthase: GWR55_18440.
Step 7: 6,7-Dimethyl-8-(D-ribityl)lumazine => Riboflavin. 2 6,7-Dimethyl-8-(D-ribityl)lumazine <=> Riboflavin + 5-Amino-6-(1-D-ribitylamino)uracil (R00066, EC 2.5.1.9). Catalysed by riboflavin synthase: GWR55_09155.
Step 8: Riboflavin => FMN. ATP + Riboflavin <=> ADP + FMN (R00549, EC 2.7.1.26). Catalysed by riboflavin kinase / FMN adenylyltransferase: ribF (GWR55_17660).
Step 9: FMN => FAD. ATP + FMN <=> Diphosphate + FAD (R00161, EC 2.7.7.2). Catalysed by riboflavin kinase / FMN adenylyltransferase: ribF.

[Pimeloyl-ACP biosynthesis, BioC-BioH pathway, malonyl-ACP => pimeloyl-ACP (module M00572, partly present)]
Step 1: Malonyl-[acyl-carrier protein] => Malonyl-[acp] methyl ester. Reaction R09543. No gene is listed for this step.
Step 2: Malonyl-[acp] methyl ester => 3-Ketoglutaryl-[acp] methyl ester. Malonyl-[acp] methyl ester + Malonyl-[acyl-carrier protein] <=> 3-Ketoglutaryl-[acp] methyl ester + CO2 + Acyl-carrier protein (R10115, EC 2.3.1.179). Catalysed by 3-oxoacyl-[acyl-carrier-protein] synthase II: fabF (GWR55_14685).
Step 3: 3-Ketoglutaryl-[acp] methyl ester => 3-Hydroxyglutaryl-[acp] methyl ester. 3-Ketoglutaryl-[acp] methyl ester + NADPH + H+ <=> 3-Hydroxyglutaryl-[acp] methyl ester + NADP+ (R10116, EC 1.1.1.100). Catalysed by 3-oxoacyl-[acyl-carrier protein] reductase: GWR55_09160, fabG (GWR55_10290), GWR55_11385, GWR55_11720, GWR55_12710.
Step 4: 3-Hydroxyglutaryl-[acp] methyl ester => Enoylglutaryl-[acp] methyl ester. 3-Hydroxyglutaryl-[acp] methyl ester <=> Enoylglutaryl-[acp] methyl ester + H2O (R10117, EC 4.2.1.59). Catalysed by 3-hydroxyacyl-[acyl-carrier-protein] dehydratase: fabZ (GWR55_11730).
Step 5: Enoylglutaryl-[acp] methyl ester => Glutaryl-[acp] methyl ester. Enoylglutaryl-[acp] methyl ester + NADPH + H+ <=> Glutaryl-[acp] methyl ester + NADP+ (R10118, EC 1.3.1.10). Catalysed by enoyl-[acyl-carrier protein] reductase I: GWR55_00400.
Step 6: Glutaryl-[acp] methyl ester => 3-Ketopimeloyl-[acp] methyl ester. Glutaryl-[acp] methyl ester + Malonyl-[acyl-carrier protein] <=> 3-Ketopimeloyl-[acp] methyl ester + CO2 + Acyl-carrier protein (R10119, EC 2.3.1.179). Catalysed by 3-oxoacyl-[acyl-carrier-protein] synthase II: fabF.
Step 7: 3-Ketopimeloyl-[acp] methyl ester => 3-Hydroxypimeloyl-[acp] methyl ester. 3-Ketopimeloyl-[acp] methyl ester + NADPH + H+ <=> 3-Hydroxypimeloyl-[acp] methyl ester + NADP+ (R10120, EC 1.1.1.100). Catalysed by 3-oxoacyl-[acyl-carrier protein] reductase: GWR55_09160, fabG, GWR55_11385, GWR55_11720, GWR55_12710.
Step 8: 3-Hydroxypimeloyl-[acp] methyl ester => Enoylpimeloyl-[acp] methyl ester. 3-Hydroxypimeloyl-[acp] methyl ester <=> Enoylpimeloyl-[acp] methyl ester + H2O (R10121, EC 4.2.1.59). Catalysed by 3-hydroxyacyl-[acyl-carrier-protein] dehydratase: fabZ.
Step 9: Enoylpimeloyl-[acp] methyl ester => Pimeloyl-[acyl-carrier protein] methyl ester. Enoylpimeloyl-[acp] methyl ester + NADPH + H+ <=> Pimeloyl-[acyl-carrier protein] methyl ester + NADP+ (R10122, EC 1.3.1.10). Catalysed by enoyl-[acyl-carrier protein] reductase I: GWR55_00400.
Step 10: Pimeloyl-[acyl-carrier protein] methyl ester => Pimeloyl-[acyl-carrier protein]. Reaction R09725. No gene is listed for this step.

[Heme biosynthesis, bacteria, glutamyl-tRNA => coproporphyrin III => heme (module M00926, partly present)]
Step 1: L-Glutamyl-tRNA(Glu) => (S)-4-Amino-5-oxopentanoate. Reaction R04109 (GWR55_04060), as in step 2 of module M00121.
Step 2: (S)-4-Amino-5-oxopentanoate => 5-Aminolevulinate. Reaction R02272 (hemL), as in step 3 of module M00121.
Step 3: 5-Aminolevulinate => Porphobilinogen. Reaction R00036 (hemB), as in step 4 of module M00121.
Step 4: Porphobilinogen => Hydroxymethylbilane. Reaction R00084 (hemC), as in step 5 of module M00121.
Step 5: Hydroxymethylbilane => Uroporphyrinogen III. Reaction R03165 (GWR55_03165, GWR55_04095, GWR55_09370), as in step 6 of module M00121.
Step 6: Uroporphyrinogen III => Coproporphyrinogen III. Reaction R03197 (hemE), as in step 7 of module M00121.
Step 7: Coproporphyrinogen III => Coproporphyrin III. Coproporphyrinogen III + 3 Oxygen <=> Coproporphyrin III + 3 Hydrogen peroxide (R04178, EC 1.3.3.15). Catalysed by protoporphyrinogen/coproporphyrinogen III oxidase: hemG.
Step 8: Coproporphyrin III => Fe-coproporphyrin III. Fe-coproporphyrin III + 2 H+ <=> Coproporphyrin III + Fe2+ (R11329, EC 4.99.1.9). Catalysed by protoporphyrin/coproporphyrin ferrochelatase: GWR55_15830.
Step 9: Fe-coproporphyrin III => Heme. Reaction R11522. No gene is listed for this step.

[Siroheme biosynthesis, glutamyl-tRNA => siroheme (module M00846, partly present)]
Step 1: L-Glutamyl-tRNA(Glu) => (S)-4-Amino-5-oxopentanoate. Reaction R04109 (GWR55_04060), as in step 2 of module M00121.
Step 2: (S)-4-Amino-5-oxopentanoate => 5-Aminolevulinate. Reaction R02272 (hemL), as in step 3 of module M00121.
Step 3: 5-Aminolevulinate => Porphobilinogen. Reaction R00036 (hemB), as in step 4 of module M00121.
Step 4: Porphobilinogen => Hydroxymethylbilane. Reaction R00084 (hemC), as in step 5 of module M00121.
Step 5: Hydroxymethylbilane => Uroporphyrinogen III. Reaction R03165 (GWR55_03165, GWR55_04095, GWR55_09370), as in step 6 of module M00121.
Step 6: Uroporphyrinogen III => Precorrin 2. 2 S-Adenosyl-L-methionine + Uroporphyrinogen III <=> 2 S-Adenosyl-L-homocysteine + Precorrin 2 (R03194, EC 2.1.1.107). Catalysed by uroporphyrin-III C-methyltransferase: cobA (GWR55_03095).
Step 7: Precorrin 2 => Sirohydrochlorin. Precorrin 2 + NAD+ <=> Sirohydrochlorin + NADH + H+ (R03947, EC 1.3.1.76). Catalysed by precorrin-2 dehydrogenase: GWR55_03100.
Step 8: Sirohydrochlorin => Siroheme. Reaction R02864. No gene is listed for this step.

[De novo pyrimidine biosynthesis, glutamine (+ PRPP) => UMP (module M00051, partly present)]
Step 1: L-Glutamine => Carbamoyl phosphate. 2 ATP + L-Glutamine + HCO3- + H2O <=> 2 ADP + Orthophosphate + L-Glutamate + Carbamoyl phosphate (R00575, EC 6.3.5.5). Catalysed by carbamoyl-phosphate synthase large subunit: carB (GWR55_03520); carbamoyl-phosphate synthase small subunit: carA (GWR55_03515).
Step 2: Carbamoyl phosphate => N-Carbamoyl-L-aspartate. Carbamoyl phosphate + L-Aspartate <=> Orthophosphate + N-Carbamoyl-L-aspartate (R01397, EC 2.1.3.2). Catalysed by aspartate carbamoyltransferase catalytic subunit: GWR55_16010.
Step 3: N-Carbamoyl-L-aspartate => (S)-Dihydroorotate. (S)-Dihydroorotate + H2O <=> N-Carbamoyl-L-aspartate (R01993, EC 3.5.2.3). Catalysed by dihydroorotase: GWR55_03280, GWR55_15170, GWR55_15615, GWR55_16005.
Step 4: (S)-Dihydroorotate => Orotate. (S)-Dihydroorotate + NAD+ <=> Orotate + H+ + NADH (R01869, EC 1.3.1.14). Catalysed by dihydroorotate dehydrogenase (NAD+) catalytic subunit: GWR55_04555.
Step 5: Orotate + 5-Phospho-alpha-D-ribose 1-diphosphate => Orotidine 5'-phosphate. Orotidine 5'-phosphate + Diphosphate <=> Orotate + 5-Phospho-alpha-D-ribose 1-diphosphate (R01870, EC 2.4.2.10). Catalysed by orotate phosphoribosyltransferase: pyrE (GWR55_01390).
Step 6: Orotidine 5'-phosphate => UMP. Orotidine 5'-phosphate <=> UMP + CO2 (R00965, EC 4.1.1.23). Catalysed by orotidine-5'-phosphate decarboxylase: pyrF (GWR55_04340).

[Thiamine biosynthesis, prokaryotes, AIR (+ DXP/glycine) => TMP/TPP (module M00895, partly present)]
Step 1: Sulfur-carrier protein => Adenylyl-[sulfur-carrier protein]. Reaction R07459. No gene is listed for this step.
Step 2: Adenylyl-[sulfur-carrier protein] => Thiocarboxy-[sulfur-carrier protein]. Reaction R07461. No gene is listed for this step.
Step 3: New starting compound: Glycine => Iminoglycine. Glycine + Oxygen <=> Iminoglycine + Hydrogen peroxide (R07463, EC 1.4.3.19). Catalysed by glycine oxidase: GWR55_09195.
Step 4: 1-Deoxy-D-xylulose 5-phosphate + Iminoglycine + Thiocarboxy-[sulfur-carrier protein] => 2-[(2R,5Z)-2-Carboxy-4-methylthiazol-5(2H)-ylidene]ethyl phosphate. 1-Deoxy-D-xylulose 5-phosphate + Iminoglycine + Thiocarboxy-[sulfur-carrier protein] <=> 2-[(2R,5Z)-2-Carboxy-4-methylthiazol-5(2H)-ylidene]ethyl phosphate + Sulfur-carrier protein + 2 H2O (R10247, EC 2.8.1.10). Catalysed by thiazole synthase: GWR55_07345.
Step 5: 2-[(2R,5Z)-2-Carboxy-4-methylthiazol-5(2H)-ylidene]ethyl phosphate => 2-(2-Carboxy-4-methylthiazol-5-yl)ethyl phosphate. Reaction R09977. No gene is listed for this step.
Step 6: New starting compound: Aminoimidazole ribotide => 4-Amino-2-methyl-5-(phosphooxymethyl)pyrimidine. Aminoimidazole ribotide + S-Adenosyl-L-methionine <=> 4-Amino-2-methyl-5-(phosphooxymethyl)pyrimidine + 5'-Deoxyadenosine + L-Methionine + Formate + CO (R03472, EC 4.1.99.17). Catalysed by phosphomethylpyrimidine synthase: thiC (GWR55_01350).
Step 7: 4-Amino-2-methyl-5-(phosphooxymethyl)pyrimidine => 4-Amino-5-hydroxymethyl-2-methylpyrimidine diphosphate. ATP + 4-Amino-2-methyl-5-(phosphooxymethyl)pyrimidine <=> ADP + 4-Amino-5-hydroxymethyl-2-methylpyrimidine diphosphate (R04509, EC 2.7.4.7). Catalysed by hydroxymethylpyrimidine/phosphomethylpyrimidine kinase: thiD (GWR55_04350).
Step 8: 4-Amino-5-hydroxymethyl-2-methylpyrimidine diphosphate + 2-(2-Carboxy-4-methylthiazol-5-yl)ethyl phosphate => Thiamin monophosphate. 4-Amino-5-hydroxymethyl-2-methylpyrimidine diphosphate + 2-(2-Carboxy-4-methylthiazol-5-yl)ethyl phosphate <=> Thiamin monophosphate + Diphosphate + CO2 (R10712, EC 2.5.1.3). Catalysed by thiamine-phosphate pyrophosphorylase: thiE (GWR55_04710), GWR55_17390.
Step 9: Thiamin monophosphate => Thiamin diphosphate. ATP + Thiamin monophosphate <=> ADP + Thiamin diphosphate (R00617, EC 2.7.4.16). Catalysed by thiamine-monophosphate kinase: thiL (GWR55_00070).

[Menaquinone biosynthesis, futalosine pathway (module M00930, partly present)]
Step 1: Chorismate => 3-[(1-Carboxyvinyl)oxy]benzoate. Chorismate <=> 3-[(1-Carboxyvinyl)oxy]benzoate + H2O (R10666, EC 4.2.1.151). Catalysed by chorismate dehydratase: GWR55_09020.
Step 2: 3-[(1-Carboxyvinyl)oxy]benzoate => 6-Amino-6-deoxyfutalosine. S-Adenosyl-L-methionine + 3-[(1-Carboxyvinyl)oxy]benzoate + H2O <=> 6-Amino-6-deoxyfutalosine + L-Methionine + HCO3- (R10667, EC 2.5.1.120). Catalysed by aminodeoxyfutalosine synthase: mqnE (GWR55_07695).
Step 3: 6-Amino-6-deoxyfutalosine => Futalosine. 6-Amino-6-deoxyfutalosine + H2O <=> Futalosine + Ammonia (R10695, EC 3.5.4.40). Catalysed by aminodeoxyfutalosine deaminase: add (GWR55_18195).
Step 4: Futalosine => Dehypoxanthine futalosine. Reaction R08587. No gene is listed for this step.
Step 5: Dehypoxanthine futalosine => Cyclic dehypoxanthine futalosine. Dehypoxanthine futalosine + S-Adenosyl-L-methionine <=> Cyclic dehypoxanthine futalosine + 5'-Deoxyadenosine + L-Methionine (R08588, EC 1.21.98.1). Catalysed by cyclic dehypoxanthinyl futalosine synthase: mqnC (GWR55_10360).
Step 6: Cyclic dehypoxanthine futalosine => 1,4-Dihydroxy-6-naphthoate. Cyclic dehypoxanthine futalosine <=> 1,4-Dihydroxy-6-naphthoate + Glycerone (R08589, EC 4.1.99.29). Catalysed by 5,8-dihydroxy-2-naphthoate synthase: GWR55_04605.

[Ascorbate biosynthesis, animals, glucose-1P => ascorbate (module M00129, partly present)]
Step 1: D-Glucose 1-phosphate => UDP-glucose. UTP + D-Glucose 1-phosphate <=> Diphosphate + UDP-glucose (R00289, EC 2.7.7.9). Catalysed by UTP--glucose-1-phosphate uridylyltransferase: galU (GWR55_12485).
Step 2: UDP-glucose => UDP-glucuronate. UDP-glucose + H2O + 2 NAD+ <=> UDP-glucuronate + 2 NADH + 2 H+ (R00286, EC 1.1.1.22). Catalysed by UDPglucose 6-dehydrogenase: GWR55_05330.
Step 3: UDP-glucuronate => beta-D-Glucuronoside. Reaction R01383. No gene is listed for this step.
Step 4: beta-D-Glucuronoside => D-Glucuronate. H2O + beta-D-Glucuronoside <=> D-Glucuronate + Alcohol (R01478, EC 3.2.1.31). Catalysed by beta-glucuronidase: GWR55_10220.
Step 5: D-Glucuronate => L-Gulonate. Reaction R01481. No gene is listed for this step.
Step 6: L-Gulonate => L-Gulono-1,4-lactone. L-Gulono-1,4-lactone + H2O <=> L-Gulonate (R02933, EC 3.1.1.17). Catalysed by gluconolactonase: GWR55_11305, GWR55_11345, GWR55_16615, GWR55_18755.
Step 7: L-Gulono-1,4-lactone => Ascorbate. Reaction R03184 then R00647 or R10053. No gene is listed for this step.

[Molybdenum cofactor biosynthesis, GTP => molybdenum cofactor (module M00880, partly present)]
Step 1: GTP => (8S)-3',8-Cyclo-7,8-dihydroguanosine 5'-triphosphate. GTP + S-Adenosyl-L-methionine + Reduced acceptor <=> (8S)-3',8-Cyclo-7,8-dihydroguanosine 5'-triphosphate + 5'-Deoxyadenosine + L-Methionine + Acceptor (R09394, EC 4.1.99.22). Catalysed by GTP 3',8-cyclase: moaA (GWR55_09815).
Step 2: (8S)-3',8-Cyclo-7,8-dihydroguanosine 5'-triphosphate => Precursor Z. (8S)-3',8-Cyclo-7,8-dihydroguanosine 5'-triphosphate + H2O <=> Precursor Z + Diphosphate (R11372, EC 4.6.1.17). Catalysed by cyclic pyranopterin monophosphate synthase: moaC (GWR55_18320).
Step 3: Precursor Z => Molybdopterin. Precursor Z + 2 Thiocarboxy-[sulfur-carrier protein] <=> Molybdopterin + 2 Sulfur-carrier protein (R09395, EC 2.8.1.12). Catalysed by molybdopterin synthase catalytic subunit: GWR55_02680.
Step 4: Molybdopterin => Adenylated molybdopterin. Reaction R09726. No gene is listed for this step.
Step 5: Adenylated molybdopterin => Molybdoenzyme molybdenum cofactor. Adenylated molybdopterin + Molybdate <=> Molybdoenzyme molybdenum cofactor + AMP + H2O (R09735, EC 2.10.1.1). Catalysed by molybdopterin molybdotransferase: GWR55_18325.

[C1-unit interconversion, prokaryotes (module M00140, partly present)]
Step 1: Tetrahydrofolate => 5,10-Methylenetetrahydrofolate. 5,10-Methylenetetrahydrofolate + Glycine + H2O <=> Tetrahydrofolate + L-Serine (R00945, EC 2.1.2.1). Catalysed by glycine hydroxymethyltransferase: GWR55_14125.
Step 2: 5,10-Methylenetetrahydrofolate <=> 5,10-Methenyltetrahydrofolate. 5,10-Methylenetetrahydrofolate + NADP+ <=> 5,10-Methenyltetrahydrofolate + NADPH (R01220, EC 1.5.1.5). Catalysed by methylenetetrahydrofolate dehydrogenase (NADP+) / methenyltetrahydrofolate cyclohydrolase: GWR55_15215.
Step 3: 5,10-Methenyltetrahydrofolate <=> 10-Formyltetrahydrofolate. 5,10-Methenyltetrahydrofolate + H2O <=> 10-Formyltetrahydrofolate + H+ (R01655, EC 3.5.4.9). Catalysed by methylenetetrahydrofolate dehydrogenase (NADP+) / methenyltetrahydrofolate cyclohydrolase: GWR55_15215.
Step 4: 10-Formyltetrahydrofolate => Tetrahydrofolate. Reaction R00943. No gene is listed for this step.

[Further reactions]
* (1R,6R)-6-Hydroxy-2-succinylcyclohexa-2,4-diene-1-carboxylate => 2-Succinylbenzoate. 2-Succinylbenzoate + H2O <=> (1R,6R)-6-Hydroxy-2-succinylcyclohexa-2,4-diene-1-carboxylate (R04031, EC 4.2.1.113). Catalysed by o-succinylbenzoate synthase: menC (GWR55_07275).
* Demethylmenaquinol => Menaquinol. Demethylmenaquinol + S-Adenosyl-L-methionine <=> Menaquinol + S-Adenosyl-L-homocysteine (R09736, EC 2.1.1.163). Catalysed by demethylmenaquinone methyltransferase / 2-methoxy-6-polyprenyl-1,4-benzoquinol methylase: GWR55_00940.
* 4-Hydroxybenzoate + all-trans-Polyprenyl diphosphate => 4-Hydroxy-3-polyprenylbenzoate. all-trans-Polyprenyl diphosphate + 4-Hydroxybenzoate <=> 4-Hydroxy-3-polyprenylbenzoate + Diphosphate (R05000, EC 2.5.1.39). Catalysed by 4-hydroxybenzoate polyprenyltransferase: ubiA (GWR55_01060).
* 4-Hydroxy-3-polyprenylbenzoate => 2-Polyprenylphenol. 2-Polyprenylphenol + CO2 <=> 4-Hydroxy-3-polyprenylbenzoate (R04985, EC 4.1.1.98). Catalysed by 4-hydroxy-3-polyprenylbenzoate decarboxylase: GWR55_05200; flavin prenyltransferase: GWR55_07845.
* 2-Methoxy-6-all-trans-polyprenyl-1,4-benzoquinol => 5-Methoxy-2-methyl-3-(all-trans-polyprenyl)benzene-1,4-diol. S-Adenosyl-L-methionine + 2-Methoxy-6-all-trans-polyprenyl-1,4-benzoquinol <=> S-Adenosyl-L-homocysteine + 5-Methoxy-2-methyl-3-(all-trans-polyprenyl)benzene-1,4-diol (R09737, EC 2.1.1.201). Catalysed by demethylmenaquinone methyltransferase / 2-methoxy-6-polyprenyl-1,4-benzoquinol methylase: GWR55_00940.
* Cob(II)yrinate a,c diamide => Adenosyl cobyrinate a,c diamide. 2 ATP + 2 Cob(II)yrinate a,c diamide + [Reduced NADPH---hemoprotein reductase] <=> 2 Triphosphate + 2 Adenosyl cobyrinate a,c diamide + [Oxidized NADPH---hemoprotein reductase] (R12184, EC 2.5.1.17). Catalysed by cob(I)alamin adenosyltransferase: cobO (GWR55_13835).
* D-Fructose 6-phosphate => D-Mannose 6-phosphate. D-Mannose 6-phosphate <=> D-Fructose 6-phosphate (R00772, EC 5.3.1.8). Catalysed by mannose-6-phosphate isomerase: GWR55_05605.
* 6-(Hydroxymethyl)-7,8-dihydropterin => Dihydropteroate. 6-(Hydroxymethyl)-7,8-dihydropterin + 4-Aminobenzoate <=> Dihydropteroate + H2O (R03066, EC 2.5.1.15). Catalysed by dihydropteroate synthase: folP (GWR55_14710).
* 6-Hydroxymethyl-7,8-dihydropterin diphosphate => Dihydropteroate. 6-Hydroxymethyl-7,8-dihydropterin diphosphate + 4-Aminobenzoate <=> Diphosphate + Dihydropteroate (R03067, EC 2.5.1.15). Catalysed by dihydropteroate synthase: folP.
* Dihydropteroate => Dihydrofolate. ATP + Dihydropteroate + L-Glutamate <=> ADP + Orthophosphate + Dihydrofolate (R02237, EC 6.3.2.12, 6.3.2.17). Catalysed by dihydrofolate synthase / folylpolyglutamate synthase: GWR55_13870.
* Pyridoxine phosphate => Pyridoxal phosphate. Pyridoxine phosphate + Oxygen <=> Hydrogen peroxide + Pyridoxal phosphate (R00278, EC 1.4.3.5). Catalysed by pyridoxamine 5'-phosphate oxidase: pdxH (GWR55_08090).
* L-Tyrosine => Tyramine. L-Tyrosine <=> Tyramine + CO2 (R00736, EC 4.1.1.25). Catalysed by tyrosine decarboxylase / aspartate 1-decarboxylase: GWR55_18060.
* L-Valine <=> 3-Methyl-2-oxobutanoic acid. L-Valine + 2-Oxoglutarate <=> 3-Methyl-2-oxobutanoic acid + L-Glutamate (R01214, EC 2.6.1.42). Catalysed by branched-chain amino acid aminotransferase: GWR55_11160.
* L-Aspartate => beta-Alanine. L-Aspartate <=> beta-Alanine + CO2 (R00489, EC 4.1.1.11). Catalysed by tyrosine decarboxylase / aspartate 1-decarboxylase: GWR55_18060.
* 12,18-Didecarboxysiroheme <=> Fe-coproporphyrin III (R12001). Catalysed by Fe-coproporphyrin III synthase: GWR55_08375.
* D-Ribose 5-phosphate + D-Glyceraldehyde 3-phosphate + L-Glutamine => Pyridoxal phosphate. D-Ribose 5-phosphate + D-Glyceraldehyde 3-phosphate + L-Glutamine <=> Pyridoxal phosphate + L-Glutamate + 3 H2O + Orthophosphate (R10089, EC 4.3.3.6). Catalysed by pyridoxal 5'-phosphate synthase pdxS subunit: pdxS (GWR55_03020); pyridoxal 5'-phosphate synthase pdxT subunit: pdxT (GWR55_05490).
* Chorismate => 4-Amino-4-deoxychorismate. Chorismate + L-Glutamine <=> 4-Amino-4-deoxychorismate + L-Glutamate (R01716, EC 2.6.1.85). Catalysed by para-aminobenzoate synthetase component II: GWR55_10820; para-aminobenzoate synthetase / 4-amino-4-deoxychorismate lyase: pabB (GWR55_12225).
* 4-Amino-4-deoxychorismate => 4-Aminobenzoate. 4-Amino-4-deoxychorismate <=> 4-Aminobenzoate + Pyruvate (R05553, EC 4.1.3.38). Catalysed by para-aminobenzoate synthetase / 4-amino-4-deoxychorismate lyase: pabB.
* Heme => Heme O. Heme + H2O + trans,trans-Farnesyl diphosphate <=> Heme O + Diphosphate (R07411, EC 2.5.1.141). Catalysed by heme o synthase: cyoE (GWR55_00360).
* Heme O => Heme A. Heme O + H2O + 2 Acceptor <=> Heme A + 2 Reduced acceptor (R07412, EC 1.17.99.9). Catalysed by heme a synthase: GWR55_05805.
* GTP => 7,8-Dihydroneopterin 3'-triphosphate. GTP + H2O <=> 7,8-Dihydroneopterin 3'-triphosphate + Formate (R00424, EC 3.5.4.16). Catalysed by GTP cyclohydrolase IA: folE (GWR55_05640).
* 7,8-Dihydroneopterin 3'-triphosphate => 6-Pyruvoyltetrahydropterin. 7,8-Dihydroneopterin 3'-triphosphate <=> 6-Pyruvoyltetrahydropterin + Triphosphate (R04286, EC 4.2.3.12). Catalysed by 6-pyruvoyltetrahydropterin/6-carboxytetrahydropterin synthase: GWR55_05645, GWR55_05650, queD (GWR55_18405).
* 4-Methyl-5-(2-phosphooxyethyl)thiazole + 4-Amino-5-hydroxymethyl-2-methylpyrimidine diphosphate => Thiamin monophosphate. 4-Amino-5-hydroxymethyl-2-methylpyrimidine diphosphate + 4-Methyl-5-(2-phosphooxyethyl)thiazole <=> Diphosphate + Thiamin monophosphate (R03223, EC 2.5.1.3). Catalysed by thiamine-phosphate pyrophosphorylase: thiE, GWR55_17390.
* NAD+ => NADP+. ATP + NAD+ <=> ADP + NADP+ (R00104, EC 2.7.1.23). Catalysed by NAD+ kinase: GWR55_07165.
* Tetrahydrofolate <=> THF-L-glutamate. ATP + Tetrahydrofolate + L-Glutamate <=> ADP + Orthophosphate + THF-L-glutamate (R00942, EC 6.3.2.17). Catalysed by dihydrofolate synthase / folylpolyglutamate synthase: GWR55_13870.
* 4-Amino-5-hydroxymethyl-2-methylpyrimidine => 4-Amino-2-methyl-5-(phosphooxymethyl)pyrimidine. ATP + 4-Amino-5-hydroxymethyl-2-methylpyrimidine <=> ADP + 4-Amino-2-methyl-5-(phosphooxymethyl)pyrimidine (R03471, EC 2.7.1.49). Catalysed by hydroxymethylpyrimidine/phosphomethylpyrimidine kinase: thiD.
* Enzyme N6-(dihydrolipoyl)lysine <=> Enzyme N6-(lipoyl)lysine. Enzyme N6-(dihydrolipoyl)lysine + NAD+ <=> Enzyme N6-(lipoyl)lysine + NADH + H+ (R07618, EC 1.8.1.4). Catalysed by dihydrolipoyl dehydrogenase: lpdA (GWR55_14080).
* L-Methionine => S-Adenosyl-L-methionine. Orthophosphate + Diphosphate + S-Adenosyl-L-methionine <=> ATP + L-Methionine + H2O (R00177, EC 2.5.1.6). Catalysed by S-adenosylmethionine synthetase: GWR55_09495.
* Nicotinamide => Nicotinate. Nicotinamide + H2O <=> Nicotinate + Ammonia (R01268, EC 3.5.1.19). Catalysed by nicotinamidase/pyrazinamidase: pncA (GWR55_00270).
* Nicotinate => Nicotinate D-ribonucleotide. Nicotinate D-ribonucleotide + Diphosphate + ADP + Orthophosphate <=> Nicotinate + 5-Phospho-alpha-D-ribose 1-diphosphate + ATP + H2O + H+ (R01724, EC 6.3.4.21). Catalysed by nicotinate phosphoribosyltransferase: pncB (GWR55_06785).
* Cob(I)alamin => Cobamide coenzyme. ATP + Cob(I)alamin <=> Triphosphate + Cobamide coenzyme (R01492, EC 2.5.1.17). Catalysed by cob(I)alamin adenosyltransferase: cobO.
* Biopterin => Tetrahydrobiopterin. Tetrahydrobiopterin + 2 NADP+ <=> Biopterin + 2 NADPH + 2 H+ (R01812, EC 1.5.1.33). Catalysed by pteridine reductase: GWR55_05495.
* L-Cysteine => [Enzyme]-S-sulfanylcysteine. [Enzyme]-cysteine + L-Cysteine <=> [Enzyme]-S-sulfanylcysteine + L-Alanine (R07460, EC 2.8.1.7). Catalysed by cysteine desulfurase: GWR55_09210, GWR55_11455.
* Biopterin => 7,8-Dihydrobiopterin. 7,8-Dihydrobiopterin + NADP+ <=> Biopterin + NADPH + H+ (R12644, EC 1.5.1.33). Catalysed by pteridine reductase: GWR55_05495.
* 7,8-Dihydrobiopterin => Tetrahydrobiopterin. Tetrahydrobiopterin + NADP+ <=> 7,8-Dihydrobiopterin + NADPH + H+ (R11765, EC 1.5.1.33). Catalysed by pteridine reductase: GWR55_05495.
* THF-polyglutamate <=> THF-polyglutamate. ATP + THF-polyglutamate(n) + L-Glutamate <=> ADP + Orthophosphate + THF-polyglutamate(n+1) (R04241, EC 6.3.2.17). Catalysed by dihydrofolate synthase / folylpolyglutamate synthase: GWR55_13870.

[Other genes on the map]
* folK (GWR55_13475): 2-amino-4-hydroxy-6-hydroxymethyldihydropteridine diphosphokinase [K00950; EC 2.7.6.3]

[Modules complete in this genome]
* Adenine ribonucleotide biosynthesis, IMP => ADP,ATP (M00049)
* Pyrimidine ribonucleotide biosynthesis, UMP => UDP/UTP,CDP/CTP (M00052)
* NAD biosynthesis, aspartate => quinolinate => NAD (M00115)
* Coenzyme A biosynthesis, pantothenate => CoA (M00120)
* Lipoic acid biosynthesis, plants and bacteria, octanoyl-ACP => dihydrolipoyl-E2/H (M00881)
* Pyridoxal phosphate biosynthesis, R5P + glyceraldehyde-3P + glutamine => pyridoxal-P (M00916)
